NAD metabolism in Cronobacter sakazakii 696
Subsystem of AGORA2 Cronobacter sakazakii 696, a genome-scale metabolic model of Cronobacter sakazakii 696, version 2.01. It holds 17 reactions and 18 genes.

reaction | equation | compartment | EC | gene rule | PMID
NADDP: NAD diphosphatase | H2O + NAD+ -> AMP + 2 H+ + NMN | cytosol | 3.6.1.22, 3.6.1.9 | WP_007867083.1 | -
NMNAT: nicotinamide-nucleotide adenylyltransferase | ATP + H+ + NMN -> NAD+ + Diphosphate | cytosol | 2.7.7.1, 2.7.7.18 | BN128_RS05015 or BN128_RS04120 | -
NMNPH: NMN phosphatase | ADP + H+ + NMN -> ATP + N-Ribosylnicotinamide | cytosol | 3.1.3.2 | BN128_RS05015 or BN128_RS00375 | -
PNP: Purine-Nucleoside Phosphorylase | phosphate + N-Ribosylnicotinamide <-> H+ + Nicotinamide + alpha-D-Ribose 1-phosphate | cytosol | 2.4.2.-, 2.4.2.1 | BN128_RS05040 or WP_004386471.1 | -
NMNS: Nicotinamide Ribotide (NMN) Synthetase | H+ + Nicotinamide + 5-Phospho-alpha-D-ribose 1-diphosphate -> NMN + Diphosphate | cytosol | 2.4.2.12 | BN128_RS18435 | -
NNAM: nicotinamidase | H2O + Nicotinamide -> Nicotinate + Ammonium | cytosol | 3.5.1.19 | BN128_RS07450 or WP_071990020.1 | -
NAPRT: NAPRTase | H+ + Nicotinate + 5-Phospho-alpha-D-ribose 1-diphosphate -> Nicotinate D-ribonucleotide + Diphosphate | cytosol | 2.4.2.11 | WP_044593281.1 or WP_007871531.1 or BN128_RS06425 | -
NNATr: Nicotinate-Nucleotide Adenylyltransferase | ATP + H+ + Nicotinate D-ribonucleotide -> Deamino-NAD+ + Diphosphate | cytosol | 2.7.7.1, 2.7.7.18 | BN128_RS04120 or BN128_RS04120 | -
NADS1: NAD synthase (nh3) | ATP + Deamino-NAD+ + Ammonium -> AMP + H+ + NAD+ + Diphosphate | cytosol | 6.3.1.5, 6.3.5.1 | BN128_RS07585 | -
r0584: Deamino-NAD+ Nucleotidohydrolase | Deamino-NAD+ + H2O <-> AMP + 2 H+ + Nicotinate D-ribonucleotide | cytosol | 3.6.1.9 | WP_007867083.1 | -
NNDMBRT: Nicotinate-nucleotide dimethylbenzimidazole phosphoribosyltransferase | 5,6-Dimethylbenzimidazole + Nicotinate D-ribonucleotide -> N1-(5-Phospho-alpha-D-ribosyl)-5,6-dimethylbenzimidazole + H+ + Nicotinate | cytosol | 2.4.2.21 | - | -
NP1_r: nucleotide phosphatase | H+ + Nicotinate + alpha-D-Ribose 1-phosphate <-> Nicotinate D-ribonucleoside + phosphate | cytosol | 2.4.2.1 | BN128_RS05040 or WP_004386471.1 | -
NADK: NAD Kinase | ATP + NAD+ -> ADP + H+ + NADP+ | cytosol | 2.7.1.23 | BN128_RS15105 | -
NADK2: NAD kinase (dTTP) | dTTP + NAD+ -> dTDP + H+ + NADP+ | cytosol | 2.7.1.23 | BN128_RS15105 | -
NADPPPS: NADP phosphatase | H2O + NADP+ -> NAD+ + phosphate | cytosol | 3.1.3.-, 3.1.3.1, 3.1.3.2 | otsB [WP_007850904.1] | -
NNDPR: Nicotinate-Nucleotide Diphosphorylase (Carboxylating) | 2 H+ + 5-Phospho-alpha-D-ribose 1-diphosphate + quinolinate(2-) -> CO2 + Nicotinate D-ribonucleotide + Diphosphate | cytosol | 2.4.2.19 | BN128_RS00970 or gpt [WP_004385350.1] | -
THD1: NAD(P) transhydrogenase (B-specific) | NAD+ + NADPH <-> NADH + NADP+ | cytosol | 1.6.1.1 | BN128_RS08800 | -